A KEGG organism pathway
Organism: Periweissella cryptocerci (Prokaryotes > Bacteria > Bacilli > Periweissella)
The steps and any description are KEGG's general ones. This genome's genes are matched to them by orthology.
Only part of this genome's gene assignments is listed here.

Reaction sequence 1
1) beta-D-Glucose 6-phosphate <=> D-Glucono-1,5-lactone 6-phosphate. beta-D-Glucose 6-phosphate + NADP+ <=> D-Glucono-1,5-lactone 6-phosphate + NADPH + H+ (R02736, EC 1.1.1.363, 1.1.1.49). Catalysed by glucose-6-phosphate 1-dehydrogenase: EQG49_06275. Alternatively: beta-D-Glucose 6-phosphate + NAD+ <=> D-Glucono-1,5-lactone 6-phosphate + NADH + H+ (R10907, EC 1.1.1.363). Catalysed by glucose-6-phosphate 1-dehydrogenase: EQG49_06275.
2) D-Glucono-1,5-lactone 6-phosphate <=> 6-Phospho-D-gluconate. D-Glucono-1,5-lactone 6-phosphate + H2O <=> 6-Phospho-D-gluconate (R02035, EC 3.1.1.31). Catalysed by 6-phosphogluconolactonase: EQG49_03130.
3) 6-Phospho-D-gluconate <=> D-Ribulose 5-phosphate. 6-Phospho-D-gluconate + NADP+ <=> D-Ribulose 5-phosphate + CO2 + NADPH + H+ (R01528, EC 1.1.1.44). Catalysed by 6-phosphogluconate dehydrogenase: gndA (EQG49_07230), gnd (EQG49_08230). Alternatively: 6-Phospho-D-gluconate + NAD+ <=> D-Ribulose 5-phosphate + CO2 + NADH + H+ (R10221, EC 1.1.1.343). Catalysed by 6-phosphogluconate dehydrogenase: gndA, gnd.

Reaction sequence 2
1) D-Fructose 6-phosphate <=> D-arabino-Hex-3-ulose 6-phosphate. D-arabino-Hex-3-ulose 6-phosphate <=> D-Fructose 6-phosphate (R05339, EC 5.3.1.27). Catalysed by 6-phospho-3-hexuloisomerase: hxlB (EQG49_01010).
2) D-arabino-Hex-3-ulose 6-phosphate <=> D-Ribulose 5-phosphate. D-Ribulose 5-phosphate + Formaldehyde <=> D-arabino-Hex-3-ulose 6-phosphate (R05338, EC 4.1.2.43). Catalysed by 3-hexulose-6-phosphate synthase: EQG49_01015.
3) D-Ribulose 5-phosphate <=> D-Ribose 5-phosphate. D-Ribose 5-phosphate <=> D-Ribulose 5-phosphate (R01056, EC 5.3.1.6). Catalysed by ribose 5-phosphate isomerase A: rpiA (EQG49_04825).

Reaction sequence 3
1) Acetyl-CoA <=> Acetyl phosphate. Acetyl-CoA + Orthophosphate <=> CoA + Acetyl phosphate (R00230, EC 2.3.1.8). Catalysed by phosphate acetyltransferase: pta (EQG49_09635).
2) Acetyl phosphate <=> Acetate. ATP + Acetate <=> ADP + Acetyl phosphate (R00315, EC 2.7.2.1). Catalysed by acetate kinase: EQG49_02145, EQG49_02195.

Reaction sequence 4 (genes listed for only part of it)
1) beta-D-Glucose 6-phosphate <=> D-Glucono-1,5-lactone 6-phosphate. Reaction R02736 (EQG49_06275), as in step 1 of reaction sequence 1. Alternatively: Reaction R10907 (EQG49_06275), as in step 1 of reaction sequence 1.
2) D-Glucono-1,5-lactone 6-phosphate <=> 6-Phospho-D-gluconate. Reaction R02035 (EQG49_03130), as in step 2 of reaction sequence 1.
3) 6-Phospho-D-gluconate <=> D-Ribulose 5-phosphate. Reaction R01528 (gndA, gnd), as in step 3 of reaction sequence 1. Alternatively: Reaction R10221 (gndA, gnd), as in step 3 of reaction sequence 1.
4) D-Ribulose 5-phosphate <=> D-Xylulose 5-phosphate (R01529, EC 5.1.3.1). Catalysed by ribulose-phosphate 3-epimerase: EQG49_11465.
5) From the product of step 3: D-Ribulose 5-phosphate <=> D-Ribose 5-phosphate. Reaction R01056 (rpiA), as in step 3 of reaction sequence 2.
6) D-Ribose 5-phosphate + D-Xylulose 5-phosphate <=> Sedoheptulose 7-phosphate + D-Glyceraldehyde 3-phosphate. Sedoheptulose 7-phosphate + D-Glyceraldehyde 3-phosphate <=> D-Ribose 5-phosphate + D-Xylulose 5-phosphate (R01641, EC 2.2.1.1). Catalysed by transketolase: tkt (EQG49_01330).
7) Sedoheptulose 7-phosphate + D-Glyceraldehyde 3-phosphate <=> D-Erythrose 4-phosphate + D-Fructose 6-phosphate. Reaction R08575.
8) D-Erythrose 4-phosphate + D-Xylulose 5-phosphate <=> D-Fructose 6-phosphate + D-Glyceraldehyde 3-phosphate. D-Fructose 6-phosphate + D-Glyceraldehyde 3-phosphate <=> D-Erythrose 4-phosphate + D-Xylulose 5-phosphate (R01067, EC 2.2.1.1). Catalysed by transketolase: tkt.
9) D-Fructose 6-phosphate <=> alpha-D-Glucose 6-phosphate. alpha-D-Glucose 6-phosphate <=> D-Fructose 6-phosphate (R13199, EC 5.3.1.9). Catalysed by glucose-6-phosphate isomerase: EQG49_09050.
10) alpha-D-Glucose 6-phosphate <=> beta-D-Glucose 6-phosphate (R02739, EC 5.3.1.9). Catalysed by glucose-6-phosphate isomerase: EQG49_09050.

Reaction sequence 5 (genes listed for only part of it)
1) CO2 + D-Ribulose 1,5-bisphosphate <=> 3-Phospho-D-glycerate. Reaction R00024.
2) 3-Phospho-D-glycerate <=> 3-Phospho-D-glyceroyl phosphate. ATP + 3-Phospho-D-glycerate <=> ADP + 3-Phospho-D-glyceroyl phosphate (R01512, EC 2.7.2.3). Catalysed by phosphoglycerate kinase: EQG49_09180.
3) 3-Phospho-D-glyceroyl phosphate <=> D-Glyceraldehyde 3-phosphate. D-Glyceraldehyde 3-phosphate + Orthophosphate + NAD+ <=> 3-Phospho-D-glyceroyl phosphate + NADH + H+ (R01061, EC 1.2.1.12). Catalysed by glyceraldehyde 3-phosphate dehydrogenase (phosphorylating): gap (EQG49_09175).
4) D-Glyceraldehyde 3-phosphate <=> Glycerone phosphate (R01015, EC 5.3.1.1). Catalysed by triosephosphate isomerase (TIM): EQG49_09215.
5) D-Glyceraldehyde 3-phosphate + Glycerone phosphate <=> D-Fructose 1,6-bisphosphate. D-Fructose 1,6-bisphosphate <=> Glycerone phosphate + D-Glyceraldehyde 3-phosphate (R01068, EC 4.1.2.13). Catalysed by fructose-bisphosphate aldolase, class II: fba (EQG49_11905).
6) D-Fructose 1,6-bisphosphate <=> D-Fructose 6-phosphate. Reaction R00762.
7) D-Fructose 6-phosphate + D-Glyceraldehyde 3-phosphate <=> D-Erythrose 4-phosphate + D-Xylulose 5-phosphate. Reaction R01067 (tkt), as in step 8 of reaction sequence 4.
8) D-Erythrose 4-phosphate + Glycerone phosphate <=> Sedoheptulose 1,7-bisphosphate. Sedoheptulose 1,7-bisphosphate <=> Glycerone phosphate + D-Erythrose 4-phosphate (R01829, EC 4.1.2.13). Catalysed by fructose-bisphosphate aldolase, class II: fba.
9) From the product of step 7: D-Erythrose 4-phosphate + D-Fructose 6-phosphate <=> Sedoheptulose 7-phosphate + D-Glyceraldehyde 3-phosphate. Reaction R08575.
10) From the product of step 8: Sedoheptulose 1,7-bisphosphate <=> Sedoheptulose 7-phosphate. Reaction R01845.
11) Sedoheptulose 7-phosphate + D-Glyceraldehyde 3-phosphate <=> D-Ribose 5-phosphate + D-Xylulose 5-phosphate. Reaction R01641 (tkt), as in step 6 of reaction sequence 4.
12) D-Ribose 5-phosphate <=> D-Ribulose 5-phosphate. Reaction R01056 (rpiA), as in step 3 of reaction sequence 2.
13) From the product of step 11: D-Xylulose 5-phosphate <=> D-Ribulose 5-phosphate. Reaction R01529 (EQG49_11465), as in step 4 of reaction sequence 4.
14) D-Ribulose 5-phosphate <=> D-Ribulose 1,5-bisphosphate. Reaction R01523.

Further reactions
Acetyl-CoA <=> Malonyl-CoA. ATP + Acetyl-CoA + HCO3- <=> ADP + Orthophosphate + Malonyl-CoA (R00742, EC 6.4.1.2). Catalysed by acetyl-CoA carboxylase, biotin carboxylase subunit: EQG49_01145; acetyl-CoA carboxylase carboxyl transferase subunit alpha: EQG49_01135; acetyl-CoA carboxylase carboxyl transferase subunit beta: EQG49_01140.
Acetoacetyl-CoA <=> Acetyl-CoA. 2 Acetyl-CoA <=> CoA + Acetoacetyl-CoA (R00238, EC 2.3.1.9). Catalysed by acetyl-CoA C-acetyltransferase: EQG49_01355.
2-Hydroxymuconate <=> gamma-Oxalocrotonate (R03966, EC 5.3.2.6). Catalysed by 4-oxalocrotonate tautomerase: EQG49_13105.
Acetaldehyde <=> Acetyl-CoA. Acetaldehyde + CoA + NAD+ <=> Acetyl-CoA + NADH + H+ (R00228, EC 1.2.1.10). Catalysed by acetaldehyde dehydrogenase / alcohol dehydrogenase: adhE (EQG49_09640).
2-Hydroxy-5-methyl-cis,cis-muconate <=> 2-Oxo-5-methyl-cis-muconate (R05389, EC 5.3.2.6). Catalysed by 4-oxalocrotonate tautomerase: EQG49_13105.
Pyruvate <=> Oxaloacetate. ATP + Pyruvate + HCO3- <=> ADP + Orthophosphate + Oxaloacetate (R00344, EC 6.4.1.1). Catalysed by pyruvate carboxylase: EQG49_08150.
Glycine <=> L-Serine. 5,10-Methylenetetrahydrofolate + Glycine + H2O <=> Tetrahydrofolate + L-Serine (R00945, EC 2.1.2.1). Catalysed by glycine hydroxymethyltransferase: EQG49_09740.
D-Glycerate <=> 2-Phospho-D-glycerate. D-Glycerate + ATP <=> 2-Phospho-D-glycerate + ADP (R08572, EC 2.7.1.165). Catalysed by glycerate 2-kinase: EQG49_01460.
2-Phospho-D-glycerate <=> Phosphoenolpyruvate. 2-Phospho-D-glycerate <=> Phosphoenolpyruvate + H2O (R00658, EC 4.2.1.11). Catalysed by enolase 1/2/3: EQG49_09220.
Formate + Tetrahydrofolate <=> 10-Formyltetrahydrofolate. Tetrahydrofolate + Formate + ATP <=> ADP + Orthophosphate + 10-Formyltetrahydrofolate (R00943, EC 6.3.4.3). Catalysed by formate--tetrahydrofolate ligase: EQG49_02955.
10-Formyltetrahydrofolate <=> 5,10-Methenyltetrahydrofolate. 5,10-Methenyltetrahydrofolate + H2O <=> 10-Formyltetrahydrofolate + H+ (R01655, EC 3.5.4.9). Catalysed by methylenetetrahydrofolate dehydrogenase (NADP+) / methenyltetrahydrofolate cyclohydrolase: EQG49_09910.
5,10-Methenyltetrahydrofolate <=> 5,10-Methylenetetrahydrofolate. 5,10-Methylenetetrahydrofolate + NADP+ <=> 5,10-Methenyltetrahydrofolate + NADPH (R01220, EC 1.5.1.5). Catalysed by methylenetetrahydrofolate dehydrogenase (NADP+) / methenyltetrahydrofolate cyclohydrolase: EQG49_09910.
L-Aspartate <=> 4-Phospho-L-aspartate. ATP + L-Aspartate <=> ADP + 4-Phospho-L-aspartate (R00480, EC 2.7.2.4). Catalysed by aspartate kinase: EQG49_04595, EQG49_11590.
4-Phospho-L-aspartate <=> L-Aspartate 4-semialdehyde. L-Aspartate 4-semialdehyde + Orthophosphate + NADP+ <=> 4-Phospho-L-aspartate + NADPH + H+ (R02291, EC 1.2.1.11). Catalysed by aspartate-semialdehyde dehydrogenase: EQG49_11630.
L-Ribulose 5-phosphate <=> D-Xylulose 5-phosphate (R05850, EC 5.1.3.4). Catalysed by L-ribulose-5-phosphate 4-epimerase: EQG49_09685.
2-Dehydro-3-deoxy-D-gluconate <=> 2-Dehydro-3-deoxy-6-phospho-D-gluconate. ATP + 2-Dehydro-3-deoxy-D-gluconate <=> ADP + 2-Dehydro-3-deoxy-6-phospho-D-gluconate (R01541, EC 2.7.1.45). Catalysed by 2-dehydro-3-deoxygluconokinase: EQG49_01020.
Oxaloacetate <=> Phosphoenolpyruvate. ATP + Oxaloacetate <=> ADP + Phosphoenolpyruvate + CO2 (R00341, EC 4.1.1.49). Catalysed by phosphoenolpyruvate carboxykinase (ATP): EQG49_08220.
3'-Phosphoadenylyl sulfate <=> Sulfite. Thioredoxin + 3'-Phosphoadenylyl sulfate <=> Thioredoxin disulfide + Sulfite + Adenosine 3',5'-bisphosphate (R02021, EC 1.8.4.8). Catalysed by phosphoadenosine phosphosulfate reductase: EQG49_04100.
Acetaldehyde <=> Acetate. Acetaldehyde + NAD+ + H2O <=> Acetate + NADH + H+ (R00710, EC 1.2.1.3). Catalysed by aldehyde dehydrogenase (NAD+): EQG49_10440.
Pyruvate <=> Phosphoenolpyruvate. ATP + Pyruvate <=> ADP + Phosphoenolpyruvate (R00200, EC 2.7.1.40). Catalysed by pyruvate kinase: pyk (EQG49_11400).
Phosphonoacetaldehyde <=> Acetaldehyde. Phosphonoacetaldehyde + H2O <=> Acetaldehyde + Orthophosphate (R00747, EC 3.11.1.1). Catalysed by phosphonoacetaldehyde hydrolase: EQG49_09205.
Pyruvate <=> Acetyl-CoA. Pyruvate + CoA + NAD+ <=> Acetyl-CoA + CO2 + NADH + H+ (R00209, EC 1.2.1.104). Catalysed by pyruvate dehydrogenase E1 component subunit alpha: pdhA (EQG49_12035); pyruvate dehydrogenase E1 component subunit beta: EQG49_12040; dihydrolipoyl dehydrogenase: lpdA (EQG49_12050); pyruvate dehydrogenase E2 component (dihydrolipoyllysine-residue acetyltransferase): EQG49_12045.
2-Oxoglutarate <=> Succinyl-CoA. 2-Oxoglutarate + CoA + NAD+ <=> Succinyl-CoA + CO2 + NADH + H+ (R08549, EC 1.2.1.105). Catalysed by dihydrolipoyl dehydrogenase: lpdA.
L-Glutamate <=> 4-Aminobutanoate. L-Glutamate <=> 4-Aminobutanoate + CO2 (R00261, EC 4.1.1.15). Catalysed by glutamate decarboxylase: EQG49_07665.
D-Fructose 6-phosphate <=> D-Erythrose 4-phosphate. D-Fructose 6-phosphate + Orthophosphate <=> Acetyl phosphate + D-Erythrose 4-phosphate + H2O (R00761, EC 4.1.2.22). Catalysed by xylulose-5-phosphate/fructose-6-phosphate phosphoketolase: EQG49_07900.
D-Ribose 5-phosphate <=> 5-Phospho-alpha-D-ribose 1-diphosphate. ATP + D-Ribose 5-phosphate <=> AMP + 5-Phospho-alpha-D-ribose 1-diphosphate (R01049, EC 2.7.6.1). Catalysed by ribose-phosphate pyrophosphokinase: EQG49_02000, EQG49_08015.
L-Serine <=> O-Acetyl-L-serine. L-Serine + Acetyl-CoA <=> O-Acetyl-L-serine + CoA (R00586, EC 2.3.1.30). Catalysed by serine O-acetyltransferase: EQG49_06755.
Hydrogen sulfide + O-Acetyl-L-serine <=> Acetate + L-Cysteine. O-Acetyl-L-serine + Hydrogen sulfide <=> L-Cysteine + Acetate (R00897, EC 2.5.1.47). Catalysed by cysteine synthase: cysK (EQG49_06750).
L-Serine <=> 5,10-Methylenetetrahydromethanopterin. L-Serine + 5,6,7,8-Tetrahydromethanopterin <=> 5,10-Methylenetetrahydromethanopterin + Glycine + H2O (R09099, EC 2.1.2.1). Catalysed by glycine hydroxymethyltransferase: EQG49_09740.
2-Phospho-D-glycerate <=> 3-Phospho-D-glycerate (R01518, EC 5.4.2.11). Catalysed by 2,3-bisphosphoglycerate-dependent phosphoglycerate mutase: EQG49_05640, EQG49_08080.
alpha-D-Glucose 6-phosphate <=> beta-D-Fructose 6-phosphate (R02740, EC 5.3.1.9). Catalysed by glucose-6-phosphate isomerase: EQG49_09050.
D-Gluconic acid <=> 6-Phospho-D-gluconate. ATP + D-Gluconic acid <=> ADP + 6-Phospho-D-gluconate (R01737, EC 2.7.1.12). Catalysed by gluconokinase: gntK (EQG49_10985).
L-Aspartate 4-semialdehyde <=> (2S,4S)-4-Hydroxy-2,3,4,5-tetrahydrodipicolinate. L-Aspartate 4-semialdehyde + Pyruvate <=> (2S,4S)-4-Hydroxy-2,3,4,5-tetrahydrodipicolinate + H2O (R10147, EC 4.3.3.7). Catalysed by 4-hydroxy-tetrahydrodipicolinate synthase: dapA (EQG49_11615).
Ammonia <=> L-Glutamine. ATP + L-Glutamate + Ammonia <=> ADP + Orthophosphate + L-Glutamine (R00253, EC 6.3.1.2). Catalysed by glutamine synthetase: glnA (EQG49_10855).
3'-Phosphoadenylyl sulfate <=> Adenylyl sulfate. 3'-Phosphoadenylyl sulfate + H2O <=> Adenylyl sulfate + Orthophosphate (R00508, EC 3.1.3.7). Catalysed by bifunctional oligoribonuclease and PAP phosphatase NrnA: EQG49_10080.
O-Succinyl-L-homoserine + Hydrogen sulfide <=> L-Homocysteine + Succinate (R01288, EC 2.5.1.48). Catalysed by cystathionine gamma-synthase: EQG49_04635.
Carbamoyl phosphate <=> Ammonia + CO2. ATP + Ammonia + HCO3- <=> ADP + Carbamoyl phosphate + H2O (R00150, EC 2.7.2.2). Catalysed by carbamate kinase: arcC (EQG49_09170).
D-Glucose 1-phosphate <=> UDP-glucose. UTP + D-Glucose 1-phosphate <=> Diphosphate + UDP-glucose (R00289, EC 2.7.7.9). Catalysed by UTP--glucose-1-phosphate uridylyltransferase: galU (EQG49_05170).
(R)-Lactate <=> Pyruvate. (R)-Lactate + NAD+ <=> Pyruvate + NADH + H+ (R00704, EC 1.1.1.28). Catalysed by D-lactate dehydrogenase: EQG49_06950, EQG49_07580.
Ethanol <=> Acetaldehyde. Ethanol + NAD+ <=> Acetaldehyde + NADH + H+ (R00754, EC 1.1.1.1). Catalysed by acetaldehyde dehydrogenase / alcohol dehydrogenase: adhE; alcohol dehydrogenase, propanol-preferring: adhP (EQG49_08100).
D-Fructose 1-phosphate <=> Glycerone phosphate. D-Fructose 1-phosphate <=> Glycerone phosphate + D-Glyceraldehyde (R02568, EC 4.1.2.13). Catalysed by fructose-bisphosphate aldolase, class II: fba.
alpha-D-Glucose <=> beta-D-Glucose (R01602, EC 5.1.3.3). Catalysed by aldose 1-epimerase: EQG49_07640, EQG49_09855.
beta-D-Glucose <=> D-Glucono-1,5-lactone. beta-D-Glucose + NAD+ <=> D-Glucono-1,5-lactone + NADH + H+ (R01520, EC 1.1.1.47). Catalysed by glucose 1-dehydrogenase: EQG49_05320.
beta-D-Glucose <=> D-Glucono-1,5-lactone. beta-D-Glucose + NADP+ <=> D-Glucono-1,5-lactone + NADPH + H+ (R01521, EC 1.1.1.47). Catalysed by glucose 1-dehydrogenase: EQG49_05320.
beta-D-Glucose <=> beta-D-Glucose 6-phosphate. ATP + beta-D-Glucose <=> ADP + beta-D-Glucose 6-phosphate (R01600, EC 2.7.1.2). Catalysed by glucokinase: EQG49_02035.
alpha-D-Glucose <=> alpha-D-Glucose 6-phosphate. ATP + alpha-D-Glucose <=> ADP + alpha-D-Glucose 6-phosphate (R01786, EC 2.7.1.2). Catalysed by glucokinase: EQG49_02035.
D-Glucose 1-phosphate <=> alpha-D-Glucose 6-phosphate (R00959, EC 5.4.2.2). Catalysed by phosphoglucomutase: EQG49_05135.
Butanal <=> Butanoyl-CoA. Butanal + CoA + NAD+ <=> Butanoyl-CoA + NADH + H+ (R01172, EC 1.2.1.10). Catalysed by acetaldehyde dehydrogenase / alcohol dehydrogenase: adhE.
Benzoyl phosphate <=> Benzoate. Benzoyl phosphate + H2O <=> Benzoate + Orthophosphate (R01421, EC 3.6.1.7). Catalysed by acylphosphatase: EQG49_10225.
L-Homoserine <=> L-Aspartate 4-semialdehyde. L-Homoserine + NAD+ <=> L-Aspartate 4-semialdehyde + NADH + H+ (R01773, EC 1.1.1.3). Catalysed by homoserine dehydrogenase: EQG49_04645.
L-Homoserine <=> L-Aspartate 4-semialdehyde. L-Homoserine + NADP+ <=> L-Aspartate 4-semialdehyde + NADPH + H+ (R01775, EC 1.1.1.3). Catalysed by homoserine dehydrogenase: EQG49_04645.
L-Homoserine <=> O-Succinyl-L-homoserine. Succinyl-CoA + L-Homoserine <=> CoA + O-Succinyl-L-homoserine (R01777, EC 2.3.1.46). Catalysed by homoserine O-succinyltransferase/O-acetyltransferase: EQG49_04640.
(S)-Lactate <=> Pyruvate. (S)-Lactate + NAD+ <=> Pyruvate + NADH + H+ (R00703, EC 1.1.1.27). Catalysed by L-lactate dehydrogenase: EQG49_12550.
N-Succinyl-LL-2,6-diaminoheptanedioate <=> LL-2,6-Diaminoheptanedioate. N-Succinyl-LL-2,6-diaminoheptanedioate + H2O <=> Succinate + LL-2,6-Diaminoheptanedioate (R02734, EC 3.5.1.18). Catalysed by succinyl-diaminopimelate desuccinylase: EQG49_01795.
meso-2,6-Diaminoheptanedioate <=> L-Lysine. meso-2,6-Diaminoheptanedioate <=> L-Lysine + CO2 (R00451, EC 4.1.1.20). Catalysed by diaminopimelate decarboxylase: lysA (EQG49_11600).
2-Aminoethylphosphonate <=> Phosphonoacetaldehyde. 2-Aminoethylphosphonate + Pyruvate <=> Phosphonoacetaldehyde + L-Alanine (R04152, EC 2.6.1.37). Catalysed by 2-aminoethylphosphonate-pyruvate transaminase: phnW (EQG49_09210).
2,3,4,5-Tetrahydrodipicolinate <=> (2S,4S)-4-Hydroxy-2,3,4,5-tetrahydrodipicolinate. 2,3,4,5-Tetrahydrodipicolinate + NAD+ + H2O <=> (2S,4S)-4-Hydroxy-2,3,4,5-tetrahydrodipicolinate + NADH + H+ (R04198, EC 1.17.1.8). Catalysed by 4-hydroxy-tetrahydrodipicolinate reductase: EQG49_11620.
2,3,4,5-Tetrahydrodipicolinate <=> (2S,4S)-4-Hydroxy-2,3,4,5-tetrahydrodipicolinate. 2,3,4,5-Tetrahydrodipicolinate + NADP+ + H2O <=> (2S,4S)-4-Hydroxy-2,3,4,5-tetrahydrodipicolinate + NADPH + H+ (R04199, EC 1.17.1.8). Catalysed by 4-hydroxy-tetrahydrodipicolinate reductase: EQG49_11620.
Chloroacetaldehyde <=> Chloroacetic acid. Chloroacetaldehyde + NAD+ + H2O <=> Chloroacetic acid + NADH + H+ (R05286, EC 1.2.1.3). Catalysed by aldehyde dehydrogenase (NAD+): EQG49_10440.
trans-3-Chloro-2-propene-1-ol <=> trans-3-Chloroallyl aldehyde. trans-3-Chloro-2-propene-1-ol + NAD+ <=> trans-3-Chloroallyl aldehyde + NADH + H+ (R05233, EC 1.1.1.1). Catalysed by acetaldehyde dehydrogenase / alcohol dehydrogenase: adhE; alcohol dehydrogenase, propanol-preferring: adhP.
trans-3-Chloroallyl aldehyde <=> trans-3-Chloroacrylic acid. trans-3-Chloroallyl aldehyde + H2O <=> trans-3-Chloroacrylic acid + 2 H+ (R05237, EC 1.2.1.3). Catalysed by aldehyde dehydrogenase (NAD+): EQG49_10440.
cis-3-Chloro-2-propene-1-ol <=> cis-3-Chloroallyl aldehyde. cis-3-Chloro-2-propene-1-ol + NAD+ <=> cis-3-Chloroallyl aldehyde + NADH + H+ (R05234, EC 1.1.1.1). Catalysed by acetaldehyde dehydrogenase / alcohol dehydrogenase: adhE; alcohol dehydrogenase, propanol-preferring: adhP.
cis-3-Chloroallyl aldehyde <=> cis-3-Chloroacrylic acid. cis-3-Chloroallyl aldehyde + H2O <=> cis-3-Chloroacrylic acid + 2 H+ (R05238, EC 1.2.1.3). Catalysed by aldehyde dehydrogenase (NAD+): EQG49_10440.
1-Hydroxymethylnaphthalene <=> 1-Naphthaldehyde. 1-Hydroxymethylnaphthalene + NAD+ <=> 1-Naphthaldehyde + NADH + H+ (R06917, EC 1.1.1.1). Catalysed by acetaldehyde dehydrogenase / alcohol dehydrogenase: adhE; alcohol dehydrogenase, propanol-preferring: adhP.
(2-Naphthyl)methanol <=> 2-Naphthaldehyde. (2-Naphthyl)methanol + NAD+ <=> 2-Naphthaldehyde + NADH + H+ (R06927, EC 1.1.1.1). Catalysed by acetaldehyde dehydrogenase / alcohol dehydrogenase: adhE; alcohol dehydrogenase, propanol-preferring: adhP.
Gallate <=> 1,2,3-Trihydroxybenzene. Gallate <=> 1,2,3-Trihydroxybenzene + CO2 (R03247, EC 4.1.1.59). Catalysed by gallate decarboxylase subunit C: EQG49_05750.

Name of this pathway: Microbial metabolism in diverse environments - Periweissella cryptocerci
KEGG pathway wei01120
Class: Pathway map

Modules complete in this genome
Pentose phosphate pathway, oxidative phase, glucose-6P => ribulose-5P (M00006)
Phosphate acetyltransferase-acetate kinase pathway, acetyl-CoA => acetate (M00579)
Pentose phosphate pathway, archaea, fructose-6P => ribose-5P (M00580)
